AGORA 1.03 Fusobacterium gonidiaformans 3-1-5R: Arginine and proline metabolism
Organism: Fusobacterium gonidiaformans 3-1-5R
5 reactions and 6 genes.

reaction | equation | compartment | EC | gene rule | PMID
N-acetylornithine carbamoyltransferase | N(2)-acetyl-L-ornithine + Carbamoyl phosphate -> N-Acetyl-L-citrulline + phosphate | cytosol | - | 469605.3.peg. | -
arginine decarboxylase | L-argininium(1+) + H+ -> agmatinium(2+) + CO2 | cytosol | 4.1.1.19 | 469605.3.peg.4 | -
L-Erythro-4-Hydroxyglutamate:2-Oxoglutarate Aminotransferase | 2-Oxoglutarate + erythro-4-hydroxy-L-glutamate(1-) -> 4-hydroxy-2-oxoglutarate(2-) + L-glutamate(1-) | cytosol | 2.6.1.23 | 469605.3.peg.1197 or 469605.3.peg.1465 or 469605.3.peg.727 | -
ornithine transacetylase | N(2)-acetyl-L-ornithine + L-glutamate(1-) <-> N-acetyl-L-glutamate(2-) + Ornithine | cytosol | 2.3.1.35 | 469605.3.peg. | -
methylthioadenosine nucleosidase | 5-Methylthioadenosine + H2O -> 5-Methylthio-D-ribose + Adenine | cytosol | 3.2.2.16, 3.2.2.9 | 469605.3.peg.1412 | -

Genes: 469605.3.peg., 469605.3.peg.4, 469605.3.peg.1197, 469605.3.peg.1465, 469605.3.peg.727, 469605.3.peg.1412